One subsystem of SRR9205756.asm1 (Gibbons-Lab/2021_microbiome_course_data), a genome-scale metabolic model of an organism or community that the file does not name: 8 reactions and 10 genes.
The model file names no subsystems; reactions are grouped by the subsystem or pathway that their identifiers have in BiGG, VMH, KEGG or MetaCyc, so a group may be only a fragment of its pathway.

1. 1,3-propanediol dehydrogenase, EC 1.1.1.202
   3-Hydroxypropanal + H+ + NADH <=> 1,3-Propanediol + NAD+  (cytosol)
   Genes: k141_26_281
   Rhea 23188, 23189; KEGG R03119; MetaNetX MNXR94691

2. Glycerol-3-phosphate dehydrogenase (FAD), EC 1.1.5.3, 1.1.99.5
   FAD + Glycerol 3-phosphate <=> Dihydroxyacetone phosphate + FADH2  (cytosol)
   Genes: k141_26_179
   Rhea 31283, 31284; KEGG R00848; MetaNetX MNXR99875

3. Isobutyryl-CoA mutase, EC 5.4.99.13
   Butanoyl-CoA <=> Isobutyryl-CoA  (cytosol)
   Genes: k141_33_165
   Rhea 13141, 13142; KEGG R01181; MetaNetX MNXR100777

4. Inositol 2-dehydrogenase, EC 1.1.1.18
   Myo-Inositol + NAD+ => 2-Inosose + H+ + NADH  (cytosol)
   Genes: k141_3_210
   Rhea 16949, 16950; KEGG R01183; MetaNetX MNXR100842

5. 3-oxoacid CoA-transferase (Succinyl-CoA: acetoacetate), EC 2.8.3.5
   Acetoacetate + Succinyl-CoA <=> Acetoacetyl-CoA + Succinate  (cytosol)
   Genes: k141_56_94
   Rhea 25480, 25481; KEGG R00410; MetaNetX MNXR102148

6. Fumarate reductase / succinate dehydrogenase (irreversible) (periplasmic, membrane potential dissipating)
   2 H+ [periplasm] + Menaquinone 8 [cytosol] + Succinate [cytosol] => Fumarate [cytosol] + 2 H+ [cytosol] + Menaquinol 8 [cytosol]
   Genes: k141_64_24 or (k141_3_122 and k141_3_123 and k141_3_124)
   MetaNetX MNXR99638

7. Pyruvate,phosphate dikinase., EC 2.7.9.1
   ATP + Phosphate + Pyruvate => AMP + H+ + Phosphoenolpyruvate + Diphosphate  (cytosol)
   Genes: k141_82_254
   Rhea 10756, 10757; KEGG R00206; MetaNetX MNXR103107

8. Vinylacetyl-CoA Delta-isomerase, EC 5.3.3.3
   Vinylacetyl-CoA <=> Crotonoyl-CoA  (cytosol)
   Rhea 10572, 10573; KEGG R03031; MetaNetX MNXR105181

Genes: k141_26_281, k141_64_24, k141_3_122, k141_3_123, k141_3_124, k141_26_179, k141_33_165, k141_3_210, k141_56_94, k141_82_254

Subsystem: Central Metabolism